# Biosynthesis of cofactors - Fusarium pseudograminearum (part 1 of 2)
KEGG pathway fpu01240
Organism: Fusarium pseudograminearum (Eukaryotes > Fungi > Ascomycetes > Sordariomycetes)
The steps and any description are KEGG's general ones. This genome's genes are matched to them by orthology.
Class: Pathway map

Heme biosynthesis, animals and fungi, glycine => heme (module M00868, complete in this genome)
1. Glycine => 5-Aminolevulinate. Succinyl-CoA + Glycine <=> 5-Aminolevulinate + CoA + CO2 (R00830, EC 2.3.1.37). Catalysed by 5-aminolevulinate synthase: FPSE_01114.
2. 5-Aminolevulinate => Porphobilinogen. 2 5-Aminolevulinate <=> Porphobilinogen + 2 H2O (R00036, EC 4.2.1.24). Catalysed by porphobilinogen synthase: FPSE_00477.
3. Porphobilinogen => Hydroxymethylbilane. 4 Porphobilinogen + H2O <=> Hydroxymethylbilane + 4 Ammonia (R00084, EC 2.5.1.61). Catalysed by hydroxymethylbilane synthase: FPSE_07126.
4. Hydroxymethylbilane => Uroporphyrinogen III. Hydroxymethylbilane <=> Uroporphyrinogen III + H2O (R03165, EC 4.2.1.75). Catalysed by uroporphyrinogen-III synthase: FPSE_05831.
5. Uroporphyrinogen III => Coproporphyrinogen III. Uroporphyrinogen III <=> Coproporphyrinogen III + 4 CO2 (R03197, EC 4.1.1.37). Catalysed by uroporphyrinogen decarboxylase: FPSE_11529.
6. Coproporphyrinogen III => Protoporphyrinogen IX. Coproporphyrinogen III + Oxygen <=> Protoporphyrinogen IX + 2 CO2 + 2 H2O (R03220, EC 1.3.3.3). Catalysed by coproporphyrinogen III oxidase: FPSE_01312.
7. Protoporphyrinogen IX => Protoporphyrin. Protoporphyrinogen IX + 3 Oxygen <=> Protoporphyrin + 3 Hydrogen peroxide (R03222, EC 1.3.3.4). Catalysed by protoporphyrinogen/coproporphyrinogen III oxidase: FPSE_11592.
8. Protoporphyrin => Heme. Protoporphyrin + Fe2+ <=> Heme + 2 H+ (R00310, EC 4.98.1.1). Catalysed by protoporphyrin/coproporphyrin ferrochelatase: FPSE_07174.

NAD biosynthesis, tryptophan => quinolinate => NAD (module M00912, complete in this genome)
1. L-Tryptophan => L-Formylkynurenine. L-Tryptophan + Oxygen <=> L-Formylkynurenine (R00678, EC 1.13.11.52). Catalysed by indoleamine 2,3-dioxygenase: FPSE_00364, FPSE_04050, FPSE_07323.
2. L-Formylkynurenine => L-Kynurenine. L-Formylkynurenine + H2O <=> Formate + L-Kynurenine (R01959, EC 3.5.1.9). Catalysed by kynurenine formamidase: FPSE_04099.
3. L-Kynurenine => 3-Hydroxy-L-kynurenine. L-Kynurenine + Oxygen + NADPH + H+ <=> 3-Hydroxy-L-kynurenine + NADP+ + H2O (R01960, EC 1.14.13.9). Catalysed by kynurenine 3-monooxygenase: FPSE_08561.
4. 3-Hydroxy-L-kynurenine => 3-Hydroxyanthranilate. 3-Hydroxy-L-kynurenine + H2O <=> 3-Hydroxyanthranilate + L-Alanine (R02668, EC 3.7.1.3). Catalysed by kynureninase: FPSE_00151, FPSE_04049.
5. 3-Hydroxyanthranilate => 2-Amino-3-carboxymuconate semialdehyde. 3-Hydroxyanthranilate + Oxygen <=> 2-Amino-3-carboxymuconate semialdehyde (R02665, EC 1.13.11.6). Catalysed by 3-hydroxyanthranilate 3,4-dioxygenase: FPSE_02726.
6. 2-Amino-3-carboxymuconate semialdehyde => Quinolinate. Quinolinate + H2O <=> 2-Amino-3-carboxymuconate semialdehyde (R04293). Non-enzymatic.
7. Quinolinate => Nicotinate D-ribonucleotide. Nicotinate D-ribonucleotide + Diphosphate + CO2 <=> Quinolinate + 5-Phospho-alpha-D-ribose 1-diphosphate (R03348, EC 2.4.2.19). Catalysed by nicotinate-nucleotide pyrophosphorylase (carboxylating): FPSE_03317.
8. Nicotinate D-ribonucleotide => Deamino-NAD+. ATP + Nicotinate D-ribonucleotide <=> Diphosphate + Deamino-NAD+ (R03005, EC 2.7.7.1, 2.7.7.18). Catalysed by nicotinamide mononucleotide adenylyltransferase: FPSE_10494.
9. Deamino-NAD+ => NAD+. ATP + Deamino-NAD+ + L-Glutamine + H2O <=> AMP + Diphosphate + NAD+ + L-Glutamate (R00257, EC 6.3.5.1). Catalysed by NAD+ synthase (glutamine-hydrolysing): FPSE_07551.

Ubiquinone biosynthesis, eukaryotes, 4-hydroxybenzoate + polyprenyl-PP => ubiquinone (module M00128, complete in this genome)
1. 4-Hydroxybenzoate + all-trans-Polyprenyl diphosphate => 4-Hydroxy-3-polyprenylbenzoate. all-trans-Polyprenyl diphosphate + 4-Hydroxybenzoate <=> 4-Hydroxy-3-polyprenylbenzoate + Diphosphate (R05000, EC 2.5.1.39). Catalysed by 4-hydroxybenzoate polyprenyltransferase: FPSE_01305.
2. 4-Hydroxy-3-polyprenylbenzoate => 3,4-Dihydroxy-5-polyprenylbenzoate. 4-Hydroxy-3-polyprenylbenzoate + 2 Reduced [2Fe-2S] ferredoxin + Oxygen + 2 H+ <=> 3,4-Dihydroxy-5-polyprenylbenzoate + 2 Oxidized [2Fe-2S] ferredoxin + H2O (R08770, EC 1.14.15.45). Catalysed by 4-hydroxy-3-polyprenylbenzoate 5-hydroxylase / 2-methoxy-6-polyprenylphenol 4-hydroxylase: FPSE_00036.
3. 3,4-Dihydroxy-5-polyprenylbenzoate => 3-Methoxy-4-hydroxy-5-polyprenylbenzoate. 3,4-Dihydroxy-5-polyprenylbenzoate + S-Adenosyl-L-methionine <=> 3-Methoxy-4-hydroxy-5-polyprenylbenzoate + S-Adenosyl-L-homocysteine (R08771, EC 2.1.1.114). Catalysed by polyprenyldihydroxybenzoate methyltransferase / 3-demethylubiquinol 3-O-methyltransferase: FPSE_05669.
4. 3-Methoxy-4-hydroxy-5-polyprenylbenzoate => 2-Polyprenyl-6-methoxyphenol. 3-Methoxy-4-hydroxy-5-polyprenylbenzoate <=> 2-Polyprenyl-6-methoxyphenol + CO2 (R08772, EC 4.1.1.130). Catalysed by 4-hydroxy-3-methoxy-5-polyprenylbenzoate decarboxylase: FPSE_08248.
5. 2-Polyprenyl-6-methoxyphenol => 2-Methoxy-6-all-trans-polyprenyl-1,4-benzoquinol. 2-Polyprenyl-6-methoxyphenol + 2 Reduced [2Fe-2S] ferredoxin + Oxygen + 2 H+ <=> 2-Methoxy-6-all-trans-polyprenyl-1,4-benzoquinol + 2 Oxidized [2Fe-2S] ferredoxin + H2O (R13426, EC 1.14.15.46). Catalysed by 4-hydroxy-3-polyprenylbenzoate 5-hydroxylase / 2-methoxy-6-polyprenylphenol 4-hydroxylase: FPSE_00036.
6. 2-Methoxy-6-all-trans-polyprenyl-1,4-benzoquinol => 5-Methoxy-2-methyl-3-(all-trans-polyprenyl)benzene-1,4-diol. S-Adenosyl-L-methionine + 2-Methoxy-6-all-trans-polyprenyl-1,4-benzoquinol <=> S-Adenosyl-L-homocysteine + 5-Methoxy-2-methyl-3-(all-trans-polyprenyl)benzene-1,4-diol (R09737, EC 2.1.1.201). Catalysed by 2-methoxy-6-polyprenyl-1,4-benzoquinol methylase: FPSE_09629.
7. 5-Methoxy-2-methyl-3-(all-trans-polyprenyl)benzene-1,4-diol => 2-Polyprenyl-3-methyl-6-methoxy-1,4-benzoquinone. Reaction R13456. No gene is listed for this step.
8. 2-Polyprenyl-3-methyl-6-methoxy-1,4-benzoquinone => 2-Polyprenyl-3-methyl-5-hydroxy-6-methoxy-1,4-benzoquinone. 2-Polyprenyl-3-methyl-6-methoxy-1,4-benzoquinone + NADH + Oxygen <=> 2-Polyprenyl-3-methyl-5-hydroxy-6-methoxy-1,4-benzoquinone + NAD+ + H2O (R13408, EC 1.14.13.253). Catalysed by 3-demethoxyubiquinone 3-hydroxylase (NADH): FPSE_03096.
9. 2-Polyprenyl-3-methyl-5-hydroxy-6-methoxy-1,4-benzoquinone => Ubiquinone. 2-Polyprenyl-3-methyl-5-hydroxy-6-methoxy-1,4-benzoquinone + S-Adenosyl-L-methionine <=> Ubiquinone + S-Adenosyl-L-homocysteine (R08781, EC 2.1.1.64). Catalysed by polyprenyldihydroxybenzoate methyltransferase / 3-demethylubiquinol 3-O-methyltransferase: FPSE_05669.

Thiamine biosynthesis, pyridoxal-5P => TMP/thiamine/TPP (module M00898, complete in this genome)
1. Glycine + NAD+ => ADP-5-ethyl-4-methylthiazole-2-carboxylate. NAD+ + Glycine + [Protein]-L-cysteine <=> ADP-5-ethyl-4-methylthiazole-2-carboxylate + Nicotinamide + [Protein]-dehydroalanine + 3 H2O (R10685, EC 2.4.2.60). Catalysed by cysteine-dependent adenosine diphosphate thiazole synthase: FPSE_01936.
2. ADP-5-ethyl-4-methylthiazole-2-carboxylate => 2-(2-Carboxy-4-methylthiazol-5-yl)ethyl phosphate. Reaction R10711. No gene is listed for this step.
3. New starting compound: Pyridoxal phosphate => 4-Amino-2-methyl-5-(phosphooxymethyl)pyrimidine. Pyridoxal phosphate + L-Histidine <=> 4-Amino-2-methyl-5-(phosphooxymethyl)pyrimidine (R10686). Catalysed by pyrimidine precursor biosynthesis enzyme: FPSE_11488.
4. 4-Amino-2-methyl-5-(phosphooxymethyl)pyrimidine => 4-Amino-5-hydroxymethyl-2-methylpyrimidine diphosphate. ATP + 4-Amino-2-methyl-5-(phosphooxymethyl)pyrimidine <=> ADP + 4-Amino-5-hydroxymethyl-2-methylpyrimidine diphosphate (R04509, EC 2.7.4.7). Catalysed by hydroxymethylpyrimidine/phosphomethylpyrimidine kinase / thiaminase: FPSE_00148.
5. 4-Amino-5-hydroxymethyl-2-methylpyrimidine diphosphate + 2-(2-Carboxy-4-methylthiazol-5-yl)ethyl phosphate => Thiamin monophosphate. 4-Amino-5-hydroxymethyl-2-methylpyrimidine diphosphate + 2-(2-Carboxy-4-methylthiazol-5-yl)ethyl phosphate <=> Thiamin monophosphate + Diphosphate + CO2 (R10712, EC 2.5.1.3). Catalysed by thiamine-phosphate diphosphorylase / hydroxyethylthiazole kinase: FPSE_01116.
6. Thiamin monophosphate => Thiamine. Thiamin monophosphate + H2O <=> Thiamine + Orthophosphate (R02135, EC 3.1.3.1). Catalysed by alkaline phosphatase: FPSE_00171.
7. Thiamine => Thiamin diphosphate. ATP + Thiamine <=> AMP + Thiamin diphosphate (R00619, EC 2.7.6.2). Catalysed by thiamine pyrophosphokinase: FPSE_01953.

Adenine ribonucleotide biosynthesis, IMP => ADP,ATP (module M00049, complete in this genome)
1. IMP => N6-(1,2-Dicarboxyethyl)-AMP. GTP + IMP + L-Aspartate <=> GDP + Orthophosphate + N6-(1,2-Dicarboxyethyl)-AMP (R01135, EC 6.3.4.4). Catalysed by adenylosuccinate synthase: FPSE_07306.
2. N6-(1,2-Dicarboxyethyl)-AMP => AMP. N6-(1,2-Dicarboxyethyl)-AMP <=> Fumarate + AMP (R01083, EC 4.3.2.2). Catalysed by adenylosuccinate lyase: FPSE_03450.
3. AMP => ADP. ATP + AMP <=> 2 ADP (R00127, EC 2.7.4.3). Catalysed by adenylate kinase: FPSE_01310; adenylate kinase: FPSE_09434. Alternatively: Nucleoside triphosphate + AMP <=> NDP + ADP (R00333, EC 2.7.4.10). Catalysed by nucleoside-triphosphate--adenylate kinase: FPSE_06833.
4. ADP => ATP. ATP + NDP <=> ADP + Nucleoside triphosphate (R00331, EC 2.7.4.6). Catalysed by nucleoside-diphosphate kinase: FPSE_03006.

Pyrimidine ribonucleotide biosynthesis, UMP => UDP/UTP,CDP/CTP (module M00052, complete in this genome)
1. UMP <=> UDP. ATP + UMP <=> ADP + UDP (R00158, EC 2.7.4.14). Catalysed by UMP-CMP kinase: FPSE_04087.
2. UDP <=> UTP. ATP + UDP <=> ADP + UTP (R00156, EC 2.7.4.6). Catalysed by nucleoside-diphosphate kinase: FPSE_03006.
3. UTP => CTP. ATP + UTP + Ammonia <=> ADP + Orthophosphate + CTP (R00571, EC 6.3.4.2). Catalysed by CTP synthase: FPSE_11050. Alternatively: ATP + UTP + L-Glutamine + H2O <=> ADP + Orthophosphate + CTP + L-Glutamate (R00573, EC 6.3.4.2). Catalysed by CTP synthase: FPSE_11050.
4. CTP <=> CDP. ATP + CDP <=> ADP + CTP (R00570, EC 2.7.4.6). Catalysed by nucleoside-diphosphate kinase: FPSE_03006.

Biotin biosynthesis, pimeloyl-ACP/CoA => biotin (module M00123, complete in this genome)
1. Pimeloyl-[acyl-carrier protein] => 8-Amino-7-oxononanoate. Pimeloyl-[acyl-carrier protein] + L-Alanine <=> 8-Amino-7-oxononanoate + Acyl-carrier protein + CO2 (R10124, EC 2.3.1.47). Catalysed by 8-amino-7-oxononanoate synthase: FPSE_07331.
2. New starting compound: Pimeloyl-CoA => 8-Amino-7-oxononanoate. Pimeloyl-CoA + L-Alanine <=> 8-Amino-7-oxononanoate + CoA + CO2 (R03210, EC 2.3.1.47). Catalysed by 8-amino-7-oxononanoate synthase: FPSE_07331.
3. 8-Amino-7-oxononanoate => 7,8-Diaminononanoate. S-Adenosyl-L-methionine + 8-Amino-7-oxononanoate <=> S-Adenosyl-4-methylthio-2-oxobutanoate + 7,8-Diaminononanoate (R03231, EC 2.6.1.62). Catalysed by bifunctional dethiobiotin synthetase / spermidine---8-amino-7-oxononanoate transaminase: FPSE_07330.
4. 7,8-Diaminononanoate => Dethiobiotin. ATP + 7,8-Diaminononanoate + CO2 <=> ADP + Orthophosphate + Dethiobiotin (R03182, EC 6.3.3.3). Catalysed by bifunctional dethiobiotin synthetase / spermidine---8-amino-7-oxononanoate transaminase: FPSE_07330.
5. Dethiobiotin => Biotin. Dethiobiotin + Sulfur donor + 2 S-Adenosyl-L-methionine + 2 e- + 2 H+ <=> Biotin + 2 L-Methionine + 2 5'-Deoxyadenosine (R01078, EC 2.8.1.6). Catalysed by biotin synthase: FPSE_04355.

C1-unit interconversion, eukaryotes (module M00141, complete in this genome)
1. Tetrahydrofolate => 5,10-Methylenetetrahydrofolate. 5,10-Methylenetetrahydrofolate + Glycine + H2O <=> Tetrahydrofolate + L-Serine (R00945, EC 2.1.2.1). Catalysed by glycine hydroxymethyltransferase: FPSE_01006, FPSE_08959, FPSE_10208.
2. 5,10-Methylenetetrahydrofolate <=> 5,10-Methenyltetrahydrofolate. 5,10-Methylenetetrahydrofolate + NADP+ <=> 5,10-Methenyltetrahydrofolate + NADPH (R01220, EC 1.5.1.5). Catalysed by methylenetetrahydrofolate dehydrogenase (NADP+) / methenyltetrahydrofolate cyclohydrolase / formyltetrahydrofolate synthetase: FPSE_03604.
3. 5,10-Methenyltetrahydrofolate <=> 10-Formyltetrahydrofolate. 5,10-Methenyltetrahydrofolate + H2O <=> 10-Formyltetrahydrofolate + H+ (R01655, EC 3.5.4.9). Catalysed by methylenetetrahydrofolate dehydrogenase (NADP+) / methenyltetrahydrofolate cyclohydrolase / formyltetrahydrofolate synthetase: FPSE_03604.
4. 10-Formyltetrahydrofolate => Tetrahydrofolate. Tetrahydrofolate + Formate + ATP <=> ADP + Orthophosphate + 10-Formyltetrahydrofolate (R00943, EC 6.3.4.3). Catalysed by methylenetetrahydrofolate dehydrogenase (NADP+) / methenyltetrahydrofolate cyclohydrolase / formyltetrahydrofolate synthetase: FPSE_03604.

Glutathione biosynthesis, glutamate => glutathione (module M00118, complete in this genome)
1. L-Glutamate => gamma-L-Glutamyl-L-cysteine. ATP + L-Glutamate + L-Cysteine <=> ADP + Orthophosphate + gamma-L-Glutamyl-L-cysteine (R00894, EC 6.3.2.2). Catalysed by glutamate---cysteine ligase catalytic subunit: FPSE_03889; glutamate---cysteine ligase regulatory subunit: FPSE_04534.
2. gamma-L-Glutamyl-L-cysteine => Glutathione. ATP + gamma-L-Glutamyl-L-cysteine + Glycine <=> ADP + Orthophosphate + Glutathione (R00497, EC 6.3.2.3). Catalysed by glutathione synthase: FPSE_01111.

Lipoic acid biosynthesis, eukaryotes, octanoyl-ACP => dihydrolipoyl-H (module M00882, complete in this genome)
1. Octanoyl-[acp] => [Glycine cleavage system H]-N6-octanoyl-L-lysine. Octanoyl-[acp] + Glycine cleavage system H <=> [Glycine cleavage system H]-N6-octanoyl-L-lysine + Acyl-carrier protein (R12428, EC 2.3.1.181). Catalysed by lipoyl(octanoyl) transferase 2: FPSE_11717.
2. [Glycine cleavage system H]-N6-octanoyl-L-lysine => Dihydrolipoylprotein. [Glycine cleavage system H]-N6-octanoyl-L-lysine + [Fe-S] cluster scaffold protein carrying a [4Fe-4S]2+ cluster + 2 S-Adenosyl-L-methionine + 2 Reduced [2Fe-2S] ferredoxin + 8 H+ <=> Dihydrolipoylprotein + [Fe-S] cluster scaffold protein + 2 Hydrogen sulfide + 4 Fe2+ + 2 L-Methionine + 2 5'-Deoxyadenosine + 2 Oxidized [2Fe-2S] ferredoxin (R12424, EC 2.8.1.8). Catalysed by lipoyl synthase: FPSE_07984.

Heme biosynthesis, plants and bacteria, glutamate => heme (module M00121, partly present)
1. L-Glutamate => L-Glutamyl-tRNA(Glu). tRNA(Glu) + L-Glutamate + ATP <=> L-Glutamyl-tRNA(Glu) + Diphosphate + AMP (R05578, EC 6.1.1.17). Catalysed by glutamyl-tRNA synthetase: FPSE_00142, FPSE_06013.
2. L-Glutamyl-tRNA(Glu) => (S)-4-Amino-5-oxopentanoate. Reaction R04109. No gene is listed for this step.
3. (S)-4-Amino-5-oxopentanoate => 5-Aminolevulinate. 5-Aminolevulinate <=> (S)-4-Amino-5-oxopentanoate (R02272, EC 5.4.3.8). Catalysed by glutamate-1-semialdehyde 2,1-aminomutase: FPSE_01827.
4. 5-Aminolevulinate => Porphobilinogen. Reaction R00036 (FPSE_00477), as in step 2 of module M00868.
5. Porphobilinogen => Hydroxymethylbilane. Reaction R00084 (FPSE_07126), as in step 3 of module M00868.
6. Hydroxymethylbilane => Uroporphyrinogen III. Reaction R03165 (FPSE_05831), as in step 4 of module M00868.
7. Uroporphyrinogen III => Coproporphyrinogen III. Reaction R03197 (FPSE_11529), as in step 5 of module M00868.
8. Coproporphyrinogen III => Protoporphyrinogen IX. Reaction R03220 (FPSE_01312), as in step 6 of module M00868.
9. Protoporphyrinogen IX => Protoporphyrin. Reaction R03222 (FPSE_11592), as in step 7 of module M00868.
10. Protoporphyrin => Heme. Reaction R00310 (FPSE_07174), as in step 8 of module M00868.

Riboflavin biosynthesis, fungi, GTP => riboflavin/FMN/FAD (module M00911, partly present)
1. GTP => 2,5-Diamino-6-(5-phospho-D-ribosylamino)pyrimidin-4(3H)-one. GTP + 4 H2O <=> Formate + 2,5-Diamino-6-(5-phospho-D-ribosylamino)pyrimidin-4(3H)-one + 2 Orthophosphate (R00425, EC 3.5.4.25). Catalysed by GTP cyclohydrolase II: FPSE_08290.
2. 2,5-Diamino-6-(5-phospho-D-ribosylamino)pyrimidin-4(3H)-one => 2,5-Diamino-6-(5-phospho-D-ribitylamino)pyrimidin-4(3H)-one. 2,5-Diamino-6-(5-phospho-D-ribosylamino)pyrimidin-4(3H)-one + NADH + H+ <=> 2,5-Diamino-6-(5-phospho-D-ribitylamino)pyrimidin-4(3H)-one + NAD+ (R09375, EC 1.1.1.302). Catalysed by 2,5-diamino-6-(ribosylamino)-4(3H)-pyrimidinone 5'-phosphate reductase: FPSE_11283. Alternatively: 2,5-Diamino-6-(5-phospho-D-ribosylamino)pyrimidin-4(3H)-one + NADPH + H+ <=> 2,5-Diamino-6-(5-phospho-D-ribitylamino)pyrimidin-4(3H)-one + NADP+ (R09376, EC 1.1.1.302). Catalysed by 2,5-diamino-6-(ribosylamino)-4(3H)-pyrimidinone 5'-phosphate reductase: FPSE_11283.
3. 2,5-Diamino-6-(5-phospho-D-ribitylamino)pyrimidin-4(3H)-one => 5-Amino-6-(5'-phospho-D-ribitylamino)uracil. Reaction R09377. No gene is listed for this step.
4. 5-Amino-6-(5'-phospho-D-ribitylamino)uracil => 5-Amino-6-(1-D-ribitylamino)uracil. Reaction R07280. No gene is listed for this step.
5. New starting compound: D-Ribulose 5-phosphate => L-3,4-Dihydroxybutan-2-one 4-phosphate. D-Ribulose 5-phosphate <=> L-3,4-Dihydroxybutan-2-one 4-phosphate + Formate (R07281, EC 4.1.99.12). Catalysed by 3,4-dihydroxy 2-butanone 4-phosphate synthase: FPSE_05668.
6. 5-Amino-6-(1-D-ribitylamino)uracil + L-3,4-Dihydroxybutan-2-one 4-phosphate => 6,7-Dimethyl-8-(D-ribityl)lumazine. 5-Amino-6-(1-D-ribitylamino)uracil + L-3,4-Dihydroxybutan-2-one 4-phosphate <=> 6,7-Dimethyl-8-(D-ribityl)lumazine + 2 H2O + Orthophosphate (R04457, EC 2.5.1.78). Catalysed by 6,7-dimethyl-8-ribityllumazine synthase: FPSE_02593.
7. 6,7-Dimethyl-8-(D-ribityl)lumazine => Riboflavin. 2 6,7-Dimethyl-8-(D-ribityl)lumazine <=> Riboflavin + 5-Amino-6-(1-D-ribitylamino)uracil (R00066, EC 2.5.1.9). Catalysed by riboflavin synthase: FPSE_01032.
8. Riboflavin => FMN. ATP + Riboflavin <=> ADP + FMN (R00549, EC 2.7.1.26). Catalysed by riboflavin kinase: FPSE_06036.
9. FMN => FAD. ATP + FMN <=> Diphosphate + FAD (R00161, EC 2.7.7.2). Catalysed by FAD synthetase: FPSE_07422.

De novo pyrimidine biosynthesis, glutamine (+ PRPP) => UMP (module M00051, partly present)
1. L-Glutamine => Carbamoyl phosphate. 2 ATP + L-Glutamine + HCO3- + H2O <=> 2 ADP + Orthophosphate + L-Glutamate + Carbamoyl phosphate (R00575, EC 6.3.5.5). Catalysed by carbamoyl-phosphate synthase large subunit: FPSE_01794; carbamoyl-phosphate synthase small subunit: FPSE_00925; carbamoyl-phosphate synthase / aspartate carbamoyltransferase: FPSE_05918.
2. Carbamoyl phosphate => N-Carbamoyl-L-aspartate. Carbamoyl phosphate + L-Aspartate <=> Orthophosphate + N-Carbamoyl-L-aspartate (R01397, EC 2.1.3.2). Catalysed by carbamoyl-phosphate synthase / aspartate carbamoyltransferase: FPSE_05918.
3. N-Carbamoyl-L-aspartate => (S)-Dihydroorotate. (S)-Dihydroorotate + H2O <=> N-Carbamoyl-L-aspartate (R01993, EC 3.5.2.3). Catalysed by dihydroorotase: FPSE_05853.
4. (S)-Dihydroorotate => Orotate. (S)-Dihydroorotate + Fumarate <=> Orotate + Succinate (R01867, EC 1.3.98.1). Catalysed by dihydroorotate dehydrogenase (fumarate): FPSE_03470. Alternatively: (S)-Dihydroorotate + Quinone <=> Orotate + Hydroquinone (R01868, EC 1.3.5.2). Catalysed by dihydroorotate dehydrogenase: FPSE_04283.
5. Orotate + 5-Phospho-alpha-D-ribose 1-diphosphate => Orotidine 5'-phosphate. Orotidine 5'-phosphate + Diphosphate <=> Orotate + 5-Phospho-alpha-D-ribose 1-diphosphate (R01870, EC 2.4.2.10). Catalysed by orotate phosphoribosyltransferase: FPSE_02517; uridine monophosphate synthetase: FPSE_06555.
6. Orotidine 5'-phosphate => UMP. Orotidine 5'-phosphate <=> UMP + CO2 (R00965, EC 4.1.1.23). Catalysed by uridine monophosphate synthetase: FPSE_06555.
